bsubtilis (hollowjellyfish0405/GEM-Analysis-gapseq-AlphaGEM-Zebrafish): L-leucine degradation I
Organism: an organism or community that the file does not name
11 reactions and 21 genes.

reaction | equation | compartment | EC | gene rule | PMID
L-Leucine:2-oxoglutarate aminotransferase | 2-Oxoglutarate + L-Leucine ⇌ L-Glutamate + 4MOP | cytosol | 2.6.1.42 | sp_O31461_O31461 or sp_P39576_P39576 | -
L-Valine:2-oxoglutarate aminotransferase | 2-Oxoglutarate + L-Valine ⇌ L-Glutamate + 3-Methyl-2-oxobutanoate | cytosol | 2.6.1.42 | sp_O31461_O31461 or sp_P39576_P39576 | -
L-Isoleucine:2-oxoglutarate aminotransferase | 2-Oxoglutarate + L-Isoleucine ⇌ L-Glutamate + 3MOP | cytosol | 2.6.1.42 | sp_O31461_O31461 or sp_P39576_P39576 | -
(S)-3-methyl-2-oxopentanoate:NAD+ 2-oxidoreductase (CoA-methylbutanoylating) | NAD + CoA + 3MOP → CO2 + NADH + 2-Methylbutyryl-CoA | cytosol | 1.2.1.25 | (sp_O34324_O34324 or sp_P21880_P21880 or sp_P54533_P54533) and (sp_O34591_O34591 or sp_P21882_P21882 or sp_P37941_P37941) and (sp_P21881_P21881 or sp_P37940_P37940) | -
3-methyl-2-oxobutanoate:NAD+ oxidoreductase (CoA-mehtylpropanoylating) | NAD + CoA + 3-Methyl-2-oxobutanoate → CO2 + NADH + Isobutyryl-CoA | cytosol | 1.2.1.25 | (sp_O34324_O34324 or sp_P21880_P21880 or sp_P54533_P54533) and (sp_O34591_O34591 or sp_P21882_P21882 or sp_P37941_P37941) and (sp_P21881_P21881 or sp_P37940_P37940) | -
4-methyl-2-oxopentanoate:NAD+ oxidoreductase (CoA-mehtylpropanoylating) | NAD + CoA + 4MOP → CO2 + NADH + Isovaleryl-CoA | cytosol | 1.2.1.25 | (sp_O34324_O34324 or sp_P21880_P21880 or sp_P54533_P54533) and (sp_O34591_O34591 or sp_P21882_P21882 or sp_P37941_P37941) and (sp_P21881_P21881 or sp_P37940_P37940) | -
3-Methylbutanoyl-CoA:(acceptor) 2,3-oxidoreductase | H+ + FAD + Isovaleryl-CoA → FADH2 + Dimethylacryloyl-CoA | cytosol | 1.3.8.4 | sp_O32176_O32176 and (sp_O34421_O34421 or sp_P45857_P45857 or sp_P45867_P45867) | -
3-Methylcrotonoyl-CoA:carbon-dioxide ligase (ADP-forming) | ATP + H2CO3 + Dimethylacryloyl-CoA → Phosphate + H+ + ADP + 3-Methylglutaconyl-CoA | cytosol | 6.4.1.4 | sp_O31825_O31825 and (sp_O34544_O34544 or sp_P49787_P49787 or sp_Q9KWU4_Q9KWU4) and sp_P54541_P54541 | -
(S)-3-Hydroxy-3-methylglutaryl-CoA hydro-lyase (trans-3-methylglutaconyl-CoA-forming) | HMG-CoA ⇌ H2O + 3-Methylglutaconyl-CoA | cytosol | 4.2.1.18 | sp_O34893_O34893 | -
(S)-3-hydroxy-3-methylglutaryl-CoA acetoacetate-lyase (acetyl-CoA-forming) | HMG-CoA → Acetyl-CoA + Acetoacetate | cytosol | 4.1.3.4 | sp_O34873_O34873 | -
3-hydroxy-3-(4-methylpent-3-en-1-yl)glutaryl-CoA acetate-lyase (7-methyl-3-oxooct-6-enoyl-CoA-forming) | 3-Hydroxy-3-(4-methylpent-3-en-1-yl)glutaryl-CoA ⇌ Acetate + 7-Methyl-3-oxo-6-octenoyl-CoA | cytosol | 4.1.3.4 | sp_O34873_O34873 | -

Genes: sp_O31461_O31461, sp_P39576_P39576, sp_O34324_O34324, sp_P21880_P21880, sp_P54533_P54533, sp_O34591_O34591, sp_P21882_P21882, sp_P37941_P37941, sp_P21881_P21881, sp_P37940_P37940, sp_O34873_O34873, sp_O34893_O34893, sp_O32176_O32176, sp_O34421_O34421, sp_P45857_P45857, sp_P45867_P45867, sp_O31825_O31825, sp_O34544_O34544, sp_P49787_P49787, sp_Q9KWU4_Q9KWU4, sp_P54541_P54541